Organism: Rattus norvegicus
Category: Metabolic

Reactions:
1. NADH + Dihydroxyacetone phosphate + Hydrogen Ion => NAD + Glycerol 3-phosphate; catalyst: Glycerol-3-phosphate dehydrogenase [NAD(+)], cytoplasmic (Gpd1l)
2. Pentadecanoyl-CoA + Glycerol 3-phosphate => Coenzyme A + LPA(15:0/0:0); catalyst: Glycerol-3-phosphate acyltransferase 2, mitochondrial (Gpat2)
3. Transport: LPA(15:0/0:0) [Mitochondrial Outer Membrane] => LPA(15:0/0:0) [Endoplasmic Reticulum Membrane]
4. LPA(15:0/0:0) + Stearidonoyl-CoA => Coenzyme A + PA(15:0/18:4(6Z,9Z,12Z,15Z)); catalyst: 1-acylglycerol-3-phosphate O-acyltransferase 1
5. Water + PA(15:0/18:4(6Z,9Z,12Z,15Z)) => DG(15:0/18:4(6Z,9Z,12Z,15Z)/0:0) + Phosphate; catalyst: Lipin 2
6. Eicosapentaenoyl-CoA + DG(15:0/18:4(6Z,9Z,12Z,15Z)/0:0) => Coenzyme A + TG(15:0/18:4(6Z,9Z,12Z,15Z)/20:5(5Z,8Z,11Z,14Z,17Z)); catalyst: Diacylglycerol O-acyltransferase (Dgat1)

Linked pathways:
Glycolysis via Dihydroxyacetone phosphate

Proteins:
Glycerol-3-phosphate dehydrogenase [NAD(+)] (Gpd1l, D3ZAP9); Glycerol-3-phosphate acyltransferase 2, mitochondrial (Gpat2, D3ZI76); 1-acylglycerol-3-phosphate O-acyltransferase 1; Lipin 2; Diacylglycerol O-acyltransferase 1 (Dgat1, Q9ERM3)

Metabolites:
Coenzyme A; DG(15:0/18:4(6Z,9Z,12Z,15Z)/0:0); Dihydroxyacetone phosphate; Eicosapentaenoyl-CoA; Glycerol 3-phosphate; Hydrogen Ion; LPA(15:0/0:0); NAD; NADH; PA(15:0/18:4(6Z,9Z,12Z,15Z)); Pentadecanoyl-CoA; Phosphate; Stearidonoyl-CoA; TG(15:0/18:4(6Z,9Z,12Z,15Z)/20:5(5Z,8Z,11Z,14Z,17Z)); Water

Description:
A triglyceride (TG, triacylglycerol, TAG, or triacylglyceride) is an ester derived from glycerol and three fatty acids. Triglycerides are the main constituents of body fat in humans and other animals, as well as vegetable fat. They are also present in the blood to enable the bidirectional transference of adipose fat and blood glucose from the liver, and are a major component of human skin oils (Wikipedia). De novo biosynthesis of triglycerides is also known as the phosphatidic acid pathway, and it is mainly associated with the liver and adipose tissue. All membrane-localized enzymes are coloured dark green in the image. First, dihydroxyacetone phosphate (or glycerone phosphate) from glycolysis is used by the cytosolic enzyme glycerol-3-phosphate dehydrogenase [NAD(+)] to synthesize sn-glycerol 3-phosphate. Second, the mitochondrial outer membrane enzyme glycerol-3-phosphate acyltransferase esterifies an acyl-group to the sn-1 position of sn-glycerol 3-phosphate to form 1-acyl-sn-glycerol 3-phosphate (lysophosphatidic acid or LPA). The next three steps are localized to the endoplasmic reticulum membrane. The enzyme 1-acyl-sn-glycerol-3-phosphate acyltransferase converts LPA into phosphatidic acid (1,2-diacyl-sn-glycerol 3-phosphate) by esterifying an acyl-group to the sn-2 position of the glycerol backbone. Next, magnesium-dependent phosphatidate phosphatase catalyzes the conversion of phosphatidic acid into diacylglycerol. Last, the enzyme diacylglycerol O-acyltransferase synthesizes triacylglycerol from diacylglycerol and a fatty acyl-CoA.

Pathway: De Novo Triacylglycerol Biosynthesis TG(15:0/18:4(6Z,9Z,12Z,15Z)/20:5(5Z,8Z,11Z,14Z,17Z)) (SMP0088971, PW089990)